Cardiolipin Biosynthesis CL(i-12:0/a-13:0/a-13:0/i-22:0)[rac] (SMP0589123)

Organism: Rattus norvegicus
Category: Metabolite Pathway / Metabolic
Propagated by homology from SMP0356545

Summary:
Cardiolipin (CL) is an important component of the inner mitochondrial membrane where it constitutes about 20% of the total lipid composition. It is essential for the optimal function of numerous enzymes that are involved in mitochondrial energy metabolism (Wikipedia). Cardiolipin biosynthesis occurs mainly in the mitochondria, but there also exists an alternative synthesis route for CDP-diacylglycerol that takes place in the endoplasmic reticulum. This second route may supplement this pathway. All membrane-localized enzymes are coloured dark green in the image. First, dihydroxyacetone phosphate (or glycerone phosphate) from glycolysis is used by the cytosolic enzyme glycerol-3-phosphate dehydrogenase [NAD(+)] to synthesize sn-glycerol 3-phosphate. Second, the mitochondrial outer membrane enzyme glycerol-3-phosphate acyltransferase esterifies an acyl-group to the sn-1 position of sn-glycerol 3-phosphate to form 1-acyl-sn-glycerol 3-phosphate (lysophosphatidic acid or LPA). Third, the enzyme 1-acyl-sn-glycerol-3-phosphate acyltransferase converts LPA into phosphatidic acid (PA or 1,2-diacyl-sn-glycerol 3-phosphate) by esterifying an acyl-group to the sn-2 position of the glycerol backbone. PA is then transferred to the inner mitochondrial membrane to continue cardiolipin synthesis. Fourth, magnesium-dependent phosphatidate cytidylyltransferase catalyzes the conversion of PA into CDP-diacylglycerol. Fifth, CDP-diacylglycerol--glycerol-3-phosphate 3-phosphatidyltransferase synthesizes phosphatidylglycerophosphate (PGP). Sixth, phosphatidylglycerophosphatase and protein-tyrosine phosphatase dephosphorylates PGP to form phosphatidylglycerol (PG). Last, cardiolipin synthase catalyzes the synthesis of cardiolipin by transferring a phosphatidyl group from a second CDP-diacylglycerol to PG. It requires a divalent metal cation cofactor.

References:
PMID 15057822, PMID 22673903, PMID 15489334, PMID 15632090